Serine Biosynthesis and Metabolism (PW340083)

Organism: Klebsiella pneumoniae MGH 78578
Category: Metabolic
Propagated by homology from PW000809

Summary:
Serine biosynthesis is a major metabolic pathway in E. coli. Its end product, serine, is not only used in protein synthesis, but also as a precursor for the biosynthesis of glycine, cysteine, tryptophan, and phospholipids. In addition, it directly or indirectly serves as a source of one-carbon units for the biosynthesis of various compounds. The biosynthesis of serine starts with 3-phosphoglyceric acid being metabolized by a NAD driven D-3-phosphoglycerate dehydrogenase / α-ketoglutarate reductase resulting in the release of a NADH, a hydrogen ion and a phosphohydroxypyruvic acid. The latter compound then interacts with an L-glutamic acid through a 3-phosphoserine aminotransferase / phosphohydroxythreonine aminotransferase resulting in oxoglutaric acid and DL-D-phosphoserine. The DL-D-phosphoserine can also be imported into the cytoplasm through a phosphonate ABC transporter. The DL-D-phosphoserine is dephosphorylated by interacting with a water molecule through a phosphoserine phosphatase resulting in the release of a phosphate and an L-serine L-serine is then metabolized by being dehydrated through either a L-serine dehydratase 2 or a L-serine dehydratase 1 resulting in the release of a water molecule, a hydrogen ion and a 2-aminoacrylic acid. The latter compound is an isomer of a 2-iminopropanoate which reacts spontaneously with a water molecule and a hydrogen ion resulting in the release of Ammonium and pyruvic acid. Pyruvic acid then interacts with a coenzyme A through a NAD driven pyruvate dehydrogenase complex resulting in the release of a NADH, a carbon dioxide and an acetyl-CoA.